beta-Alanine metabolism in Flavonifractor plautii ATCC 29863
Subsystem of AGORA 1.03 Flavonifractor plautii ATCC 29863, a genome-scale metabolic model of Flavonifractor plautii ATCC 29863. It holds 4 reactions and 3 genes.

- 4-Aminobutanal + Water + Nicotinamide adenine dinucleotide → 4-Aminobutanoate + 2 proton + Nicotinamide adenine dinucleotide - reduced in the cytosol. Aminobutyraldehyde Dehydrogenase (EC 1.2.1.-, 1.2.1.19, 1.2.1.3), encoded by g.26645.CDS.2617 or g.26645.CDS.67.
- 4-Aminobutanal + Water + Nicotinamide adenine dinucleotide phosphate ⇌ 4-Aminobutanoate + 2 proton + Nicotinamide adenine dinucleotide phosphate - reduced in the cytosol. 4-Aminobutyraldehyde:nad[c]+ oxidoreductase, encoded by g.26645.CDS.2617.
- L-aspartate(1-) + proton → beta-alanine + carbon dioxide in the cytosol. Aspartate 1-Decarboxylase (EC 4.1.1.11, 4.1.1.15), encoded by g.26645.CDS.1980.
- beta-Aminopropion aldehyde + Water + Nicotinamide adenine dinucleotide → beta-alanine + 2 proton + Nicotinamide adenine dinucleotide - reduced in the cytosol. Beta-Aminopropion Aldehyde:NAD+ Oxidoreductase, encoded by g.26645.CDS.2617.

Genes: g.26645.CDS.2617, g.26645.CDS.67, g.26645.CDS.1980